AGORA2 Bacillus thuringiensis serovar huazhongensis BGSC 4BD1: Phenylalanine metabolism
Organism: Bacillus thuringiensis serovar huazhongensis BGSC 4BD1
12 reactions and 26 genes.

- D-Erythrose 4-phosphate + H2O + Phosphoenolpyruvate -> 2-Dehydro-3-deoxy-D-arabino-heptonate 7-phosphate + phosphate in the cytosol. 3-deoxy-D-arabino-heptulosonate 7-phosphate synthetase (EC 4.1.2.15), encoded by unknown genes and (BTHUR0011_RS13415 or BTHUR0011_RS22510).
- 2-Dehydro-3-deoxy-D-arabino-heptonate 7-phosphate -> 3-Dehydroquinate + phosphate in the cytosol. 3-dehydroquinate synthase (EC 4.2.3.4), encoded by BTHUR0011_RS07110.
- 3-Dehydroquinate -> 3-Dehydroshikimate + H2O in the cytosol. 3-dehydroquinate dehydratase, irreversible (EC 4.2.1.10), encoded by BTHUR0011_RS19975.
- 3-Dehydroshikimate + H+ + NADPH <-> NADP+ + Shikimate in the cytosol. shikimate dehydrogenase (EC 1.1.1.25), encoded by BTHUR0011_RS20685.
- ATP + Shikimate -> ADP + H+ + Shikimate 5-phosphate in the cytosol. shikimate kinase (EC 2.7.1.71), encoded by 527030.3.5715_1.peg.
- Phosphoenolpyruvate + Shikimate 5-phosphate <-> 5-O-(1-Carboxyvinyl)-3-phosphoshikimate + phosphate in the cytosol. 3-phosphoshikimate 1-carboxyvinyltransferase (EC 2.5.1.19), encoded by 527030.3.4249.peg.
- 5-O-(1-Carboxyvinyl)-3-phosphoshikimate -> chorismate + phosphate in the cytosol. chorismate synthase (EC 4.2.3.5), encoded by 527030.3.2908_9.peg or 527030.3.4246_9.peg.
- chorismate -> Prephenate in the cytosol. chorismate mutase (EC 5.4.99.5), encoded by 527030.3.4245_10.peg or 527030.3.6132_10.peg.
- L-Arogenate + Oxaloacetate <-> L-aspartate + Prephenate in the cytosol. L-arogenate:2-oxoglutarate aminotransferase (EC 2.6.1.57), encoded by 527030.3.1515_21.peg or 527030.3.189_21.peg or 527030.3.1940_21.peg or 527030.3.2910_17_20.peg or 527030.3.2910_17_20.peg or 527030.3.2936_16_21.peg or 527030.3.2936_16_21.peg or 527030.3.3319_21.peg or 527030.3.3884_21.peg or 527030.3.3926_21.peg or 527030.3.3993_21.peg or 527030.3.4097_21.peg or 527030.3.4247_17_20.peg or 527030.3.4247_17_20.peg or 527030.3.4364_21.peg or 527030.3.5143_21.peg.
- H+ + Prephenate -> CO2 + H2O + keto-phenylpyruvate in the cytosol. prephenate dehydratase (EC 4.2.1.51), encoded by 527030.3.5954_13.peg.
- 2-Oxoglutarate + L-phenylalanine <-> L-glutamate + keto-phenylpyruvate in the cytosol. Phenylalanine Transaminase (EC 2.6.1.1, 2.6.1.42, 2.6.1.5, 2.6.1.57, 2.6.1.58, 2.6.1.9), encoded by 527030.3.1515_21.peg or 527030.3.189_21.peg or 527030.3.1940_21.peg or 527030.3.2910_17_20.peg or 527030.3.2910_17_20.peg or 527030.3.2936_16_21.peg or 527030.3.2936_16_21.peg or 527030.3.3319_21.peg or 527030.3.3884_21.peg or 527030.3.3926_21.peg or 527030.3.3993_21.peg or 527030.3.4097_21.peg or 527030.3.4247_17_20.peg or 527030.3.4247_17_20.peg or 527030.3.4364_21.peg or 527030.3.5143_21.peg.
- O2 + keto-phenylpyruvate -> 2-Hydroxyphenylacetate + CO2 in the cytosol. Phenylpyruvate:Oxygen Oxidoreductase (Hydroxylating, Decarboxylating) (EC 1.13.11.27), encoded by BTHUR0011_RS01095.

Genes: 527030.3.4245_10.peg, 527030.3.6132_10.peg, 527030.3.2908_9.peg, 527030.3.4246_9.peg, BTHUR0011_RS13415, BTHUR0011_RS22510, BTHUR0011_RS07110, BTHUR0011_RS19975, 527030.3.1515_21.peg, 527030.3.189_21.peg, 527030.3.1940_21.peg, 527030.3.2910_17_20.peg, 527030.3.2936_16_21.peg, 527030.3.3319_21.peg, 527030.3.3884_21.peg, 527030.3.3926_21.peg, 527030.3.3993_21.peg, 527030.3.4097_21.peg, 527030.3.4247_17_20.peg, 527030.3.4364_21.peg, 527030.3.5143_21.peg, 527030.3.5954_13.peg, BTHUR0011_RS01095, 527030.3.4249.peg, BTHUR0011_RS20685, 527030.3.5715_1.peg